# De Novo Triacylglycerol Biosynthesis TG(20:0/17:0/18:0) (SMP0026213, PW027088)

Organism: Homo sapiens
Category: Metabolite Pathway / Metabolic

## Summary
A triglyceride (TG, triacylglycerol, TAG, or triacylglyceride) is an ester derived from glycerol and three fatty acids. Triglycerides are the main constituents of body fat in humans and other animals, as well as vegetable fat. They are also present in the blood to enable the bidirectional transference of adipose fat and blood glucose from the liver, and are a major component of human skin oils. (Wikipedia) De novo biosynthesis of triglycerides is also known as the phosphatidic acid pathway, and it is mainly associated with the liver and adipose tissue. All membrane-localized enzymes are coloured dark green in the image. First, dihydroxyacetone phosphate (or glycerone phosphate) from glycolysis is used by the cytosolic enzyme glycerol-3-phosphate dehydrogenase [NAD(+)] to synthesize sn-glycerol 3-phosphate. Second, the mitochondrial outer membrane enzyme glycerol-3-phosphate acyltransferase esterifies an acyl-group to the sn-1 position of sn-glycerol 3-phosphate to form 1-acyl-sn-glycerol 3-phosphate (lysophosphatidic acid or LPA). The next three steps are localized to the endoplasmic reticulum membrane. The enzyme 1-acyl-sn-glycerol-3-phosphate acyltransferase converts LPA into phosphatidic acid (1,2-diacyl-sn-glycerol 3-phosphate) by esterifying an acyl-group to the sn-2 position of the glycerol backbone. Next, magnesium-dependent phosphatidate phosphatase catalyzes the conversion of phosphatidic acid into diacylglycerol. Last, the enzyme diacylglycerol O-acyltransferase synthesizes triacylglycerol from diacylglycerol and a fatty acyl-CoA.

## Proteins
Glycerol-3-phosphate acyltransferase 1, mitochondrial (GPAM, Q9HCL2); Glycerol-3-phosphate dehydrogenase [NAD(+)], cytoplasmic (GPD1, P21695); 1-acyl-sn-glycerol-3-phosphate acyltransferase alpha (AGPAT1, Q99943); Diacylglycerol O-acyltransferase 1 (DGAT1, O75907); Phosphatidate phosphatase LPIN1 (LPIN1, Q14693)

## Metabolites
Coenzyme A; DG(20:0/17:0/0:0); Dihydroxyacetone phosphate; Eicosanoyl-CoA; Glycerol 3-phosphate; Heptadecanoyl-CoA; Hydrogen Ion; LPA(20:0/0:0); NAD; NADH; PA(20:0/17:0); Phosphate; Stearoyl-CoA; TG(20:0/17:0/18:0); Water

## Reactions and transport
1. NADH + Dihydroxyacetone phosphate + Hydrogen Ion => NAD + Glycerol 3-phosphate; catalyst: Glycerol-3-phosphate dehydrogenase [NAD(+)], cytoplasmic (GPD1)
2. Eicosanoyl-CoA + Glycerol 3-phosphate => Coenzyme A + LPA(20:0/0:0); catalyst: Glycerol-3-phosphate acyltransferase 1, mitochondrial (GPAM)
3. LPA(20:0/0:0) + Heptadecanoyl-CoA => Coenzyme A + PA(20:0/17:0); catalyst: 1-acyl-sn-glycerol-3-phosphate acyltransferase alpha (AGPAT1)
4. PA(20:0/17:0) + Water => DG(20:0/17:0/0:0) + Phosphate; catalyst: Phosphatidate phosphatase LPIN1 (LPIN1)
5. DG(20:0/17:0/0:0) + Stearoyl-CoA => Coenzyme A + TG(20:0/17:0/18:0); catalyst: Diacylglycerol O-acyltransferase 1 (DGAT1)

## Linked pathways
Glycolysis via Dihydroxyacetone phosphate

## References
PMID 18238778, PMID 21873652, PMID 16214399, PMID 8944226, PMID 24549054, PMID 7772607, PMID 14702039, PMID 17974005